A KEGG organism pathway
Organism: Halomonas sp. GFAJ-1 (Prokaryotes > Bacteria > other Gammaproteobacteria > Halomonas)
Genes are placed on KEGG's reference pathway by orthology. The organism may not use every step.

Reactions
* Malonyl-CoA + Acyl-carrier protein => Malonyl-[acyl-carrier protein]. Malonyl-CoA + Acyl-carrier protein <=> CoA + Malonyl-[acyl-carrier protein] (R01626, EC 2.3.1.39). Catalysed by [acyl-carrier-protein] S-malonyltransferase: BB497_10850.
* Apo-[acyl-carrier protein] => Acyl-carrier protein. CoA + Apo-[acyl-carrier protein] <=> Adenosine 3',5'-bisphosphate + Acyl-carrier protein (R01625, EC 2.7.8.7). Catalysed by holo-[acyl-carrier protein] synthase: BB497_11080.

Other genes on the map
* BB497_10860: acyl carrier protein [K02078]

This pathway is Mycolic acid biosynthesis - Halomonas sp. GFAJ-1.
KEGG pathway hag00074
Class: Metabolism > Lipid metabolism

Mycolic acids are alpha-alkyl, beta-hydroxy long-chain fatty acids, which are essential components of the cell walls of mycobacteria and related bacteria such as Nocardia and Rhodococcus. The structures of mycolic acids are composed of a meromycolic chain and an alpha-branch. Functional groups and carbon chain lengths vary depending on the genus, species and strain levels of bacteria. Corynebacteria also synthesize mycolic acids, called corynomycolic acids, which are shorter and less modified than mycobacterial mycolic acids. In mycobacteria, the biosynthetic pathway starts with de novo synthesis and elongation of fatty acids by FAS I and FAS II, respectively. FAS II products undergo further elongation, desaturation and modification to produce meromycolic acids, while carboxylation of very-long-chain acyl-CoA further elongated by FAS I yields carboxyacyl-CoA (alpha-branch). Mycolic beta-ketoester formed by condensation of the activated meromycolic chain and the carboxylated acyl chain, upon reduction, leads to the mature mycolate, TMM (trehalose monomycolate). Mycolyltransferase (Ag85) then catalyzes the transfer of a mycolate from TMM to the cell wall arabinogalactan and to other TMMs to form mAGP and TDM (trehalose dimycolate), respectively.
